469618.10 (emmamglass/PATHGENN): Vitamin B6 metabolism
Organism: Fusobacterium varium ATCC 27725
10 reactions and 4 genes.
The model file names no subsystems; reactions are grouped by the subsystem or pathway that their identifiers have in BiGG, VMH, KEGG or MetaCyc, so a group may be only a fragment of its pathway.
Gene identifiers with a prefix, such as fva:FV113G1_16220, appear to be sequence matches in KEGG and can belong to other species.

1. O-Phospho-4-hydroxy-L-threonine phospho-lyase (adding water), EC 4.2.3.1
   4-(Phosphonooxy)-threonine + H2O -> 4-Hydroxy-L-threonine + Phosphate  (cytosol)
   Genes: fva:FV113G1_16220

2. NAD-dependent threonine 4-phosphate dehydrogenase, EC 1.1.1.262
   NAD + 4-(Phosphonooxy)-threonine <-> 2-Amino-3-oxo-4-phosphonooxybutyrate + NADH + H+  (cytosol)
   Genes: rhk:Kim5_PC00514

3. rxn05116
   H+ + 2-Amino-3-oxo-4-phosphonooxybutyrate -> 3-Amino-2-oxopropyl phosphate + CO2  (cytosol)
   Genes: rhk:Kim5_PC00514

4. 2.7.1.35 (Plastidal), EC 2.7.1.-
   Pyridoxol + ATP <-> Pyridoxine phosphate + ADP + H+  (cytosol)
   Genes: fva:FV113G1_09930

5. 1.4.3.5 (Plastidal)
   O2 + Pyridoxine phosphate -> Pyridoxal phosphate + H2O2  (cytosol)
   Genes: geb:GM18_3286

6. Rxnbwi-11.D, EC 2.7.1.35
   Pyridoxal + ATP <-> ADP + Pyridoxal phosphate + H+  (cytosol)
   Genes: fva:FV113G1_09930

7. 2.7.1.35 (Plastidal)
   PM + ATP <-> ADP + H+ + Pyridoxamine phosphate  (cytosol)
   Genes: fva:FV113G1_09930

8. 1.4.3.5 (Plastidal)
   H2O + O2 + Pyridoxamine phosphate -> NH3 + Pyridoxal phosphate + H2O2  (cytosol)
   Genes: geb:GM18_3286

9. Pyridoxine:oxygen oxidoreductase (deaminating), EC 1.1.3.12, 1.4.3.5
   O2 + Pyridoxol -> H2O2 + Pyridoxal  (cytosol)
   Genes: geb:GM18_3286

10. Pyridoxamine:oxygen oxidoreductase (deaminating), EC 1.4.3.5
   PM + H2O + O2 -> NH3 + H2O2 + Pyridoxal  (cytosol)
   Genes: geb:GM18_3286